Estrogen metabolism in Homo sapiens
Subsystem of blankName (saracardoso/Metabolic_Models), a genome-scale metabolic model of Homo sapiens. It holds 62 reactions and 71 genes.

- 2 H+ + O2 + testosterone → 19-hydroxytestosterone + H2O in the cytosol. MAR02029 (EC 1.14.14.1), encoded by CYP3A43 or CYP2D6 or CYP3A5 or CYP2C18 or CYP2E1 or CYP2J2 or CYP19A1 or CYP1B1 or CYP2C9 or CYP2C8 or CYP1A1 or CYP1A2 or CYP4B1 or CYP2U1 or CYP3A4 or CYP3A7 or CYP2C19 or CYP2S1 or CYP4F11 or CYP4Z1 or CYP4F12 or CYP4X1 or CYP4F8 or CYP2B6 or CYP2F1 or CYP2A13 or CYP2A7 or CYP2A6 or CYP3A7-CYP3A51P. Closed in the default model.
- 19-hydroxytestosterone + 2 H+ + O2 → 19-oxo-testosterone + 2 H2O in the cytosol. MAR02030 (EC 1.14.14.1), encoded by CYP3A43 or CYP2D6 or CYP3A5 or CYP2C18 or CYP2E1 or CYP2J2 or CYP19A1 or CYP1B1 or CYP2C9 or CYP2C8 or CYP1A1 or CYP1A2 or CYP4B1 or CYP2U1 or CYP3A4 or CYP3A7 or CYP2C19 or CYP2S1 or CYP4F11 or CYP4Z1 or CYP4F12 or CYP4X1 or CYP4F8 or CYP2B6 or CYP2F1 or CYP2A13 or CYP2A7 or CYP2A6 or CYP3A7-CYP3A51P.
- 19-oxo-testosterone + NADPH + O2 → estradiol-17beta + formate + H2O + NADP+ in the cytosol. MAR02031 (EC 1.14.14.1), encoded by CYP3A43 or CYP2D6 or CYP3A5 or CYP2C18 or CYP2E1 or CYP2J2 or CYP19A1 or CYP1B1 or CYP2C9 or CYP2C8 or CYP1A1 or CYP1A2 or CYP4B1 or CYP2U1 or CYP3A4 or CYP3A7 or CYP2C19 or CYP2S1 or CYP4F11 or CYP4Z1 or CYP4F12 or CYP4X1 or CYP4F8 or CYP2B6 or CYP2F1 or CYP2A13 or CYP2A7 or CYP2A6 or CYP3A7-CYP3A51P. MetaNetX MNXR135211.
- estradiol-17beta + H+ + NADPH + O2 → 2-hydroxyestradiol-17beta + H2O + NADP+ in the cytosol. MAR02042 (EC 1.14.14.1), encoded by CYP3A43 or CYP2D6 or CYP3A5 or CYP2C18 or CYP2E1 or CYP2J2 or CYP19A1 or CYP1B1 or CYP2C9 or CYP2C8 or CYP1A1 or CYP1A2 or CYP4B1 or CYP2U1 or CYP3A4 or CYP3A7 or CYP2C19 or CYP2S1 or CYP4F11 or CYP4Z1 or CYP4F12 or CYP4X1 or CYP4F8 or CYP2B6 or CYP2F1 or CYP2A13 or CYP2A7 or CYP2A6. PMID 9380738. KEGG R03090; MetaNetX MNXR103767.
- 2-hydroxyestradiol-17beta + SAM ⇌ 2-methoxyestradiol-17beta + H+ + SAH in the cytosol. MAR02045 (EC 2.1.1.6), encoded by COMT or LRRC51 or TOMT. PMID 11559542. KEGG R04764; MetaNetX MNXR103664.
- estradiol-17beta + H+ + NADPH + O2 → 4-hydroxy-17beta-estradiol + H2O + NADP+ in the cytosol. MAR02046 (EC 1.14.13.67), encoded by CYP3A4. PMID 1449532, 9380738, 9380738, 1449532, 1449532, 9380738, 9380738, 1449532. MetaNetX MNXR102261. Closed in the default model.
- 4-hydroxy-17beta-estradiol + SAM → 4-methoxy-17beta-estradiol + H+ + SAH in the cytosol. MAR02048 (EC 2.1.1.6), encoded by COMT or LRRC51 or TOMT. PMID 9380738, 11559542, 11559542, 11559542, 11559542, 9380738, 9380738, 9380738. MetaNetX MNXR103525. Closed in the default model.
- 4-androstene-3,17-dione + 2 H+ + O2 → 19-hydroxyandrostenedione + H2O in the cytosol. MAR02032 (EC 1.14.14.1), encoded by CYP3A43 or CYP2D6 or CYP3A5 or CYP2C18 or CYP2E1 or CYP2J2 or CYP19A1 or CYP1B1 or CYP2C9 or CYP2C8 or CYP1A1 or CYP1A2 or CYP4B1 or CYP2U1 or CYP3A4 or CYP3A7 or CYP2C19 or CYP2S1 or CYP4F11 or CYP4Z1 or CYP4F12 or CYP4X1 or CYP4F8 or CYP2B6 or CYP2F1 or CYP2A13 or CYP2A7 or CYP2A6 or CYP3A7-CYP3A51P. KEGG R04759. Closed in the default model.
- 19-hydroxyandrostenedione + 2 H+ + O2 → 19-oxoandrostenedione + 2 H2O in the cytosol. MAR02033 (EC 1.14.14.1), encoded by CYP3A43 or CYP2D6 or CYP3A5 or CYP2C18 or CYP2E1 or CYP2J2 or CYP19A1 or CYP1B1 or CYP2C9 or CYP2C8 or CYP1A1 or CYP1A2 or CYP4B1 or CYP2U1 or CYP3A4 or CYP3A7 or CYP2C19 or CYP2S1 or CYP4F11 or CYP4Z1 or CYP4F12 or CYP4X1 or CYP4F8 or CYP2B6 or CYP2F1 or CYP2A13 or CYP2A7 or CYP2A6 or CYP3A7-CYP3A51P. Closed in the default model.
- 19-oxoandrostenedione + NADPH + O2 → estrone + formate + H2O + NADP+ in the cytosol. MAR02034 (EC 1.14.14.1), encoded by CYP3A43 or CYP2D6 or CYP3A5 or CYP2C18 or CYP2E1 or CYP2J2 or CYP19A1 or CYP1B1 or CYP2C9 or CYP2C8 or CYP1A1 or CYP1A2 or CYP4B1 or CYP2U1 or CYP3A4 or CYP3A7 or CYP2C19 or CYP2S1 or CYP4F11 or CYP4Z1 or CYP4F12 or CYP4X1 or CYP4F8 or CYP2B6 or CYP2F1 or CYP2A13 or CYP2A7 or CYP2A6 or CYP3A7-CYP3A51P. KEGG R02351; MetaNetX MNXR134312. Closed in the default model.
- estrone + H+ + NADPH → estradiol-17beta + NADP+ in the cytosol. MAR02036 (EC 1.1.1.62), encoded by HSD17B6 or HSD17B2 or HSD17B1 or HSD17B7 or HSD17B12 or HSD17B11 or HSD17B8. PMID 19027824. KEGG R02353; MetaNetX MNXR100715. Closed in the default model.
- estrone + PAPS → estrone 3-sulfate + H+ + PAP in the cytosol. MAR02037 (EC 2.8.2.4), encoded by SULT1E1 or SULT1A1 or SULT1A3. KEGG R02350; MetaNetX MNXR107457.
- estrone 3-sulfate + H2O → estrone + H+ + sulfate in the cytosol. MAR02038 (EC 3.1.6.1, 3.1.6.2), encoded by ARSD or STS or ARSL. Rhea 31056, 31055; KEGG R03980; MetaNetX MNXR108566. Closed in the default model.
- estrone + H+ + NADPH + O2 → 4-hydroxyestrone + H2O + NADP+ in the cytosol. MAR02049 (EC 1.14.13.67), encoded by CYP3A4. PMID 9380738, 1449532, 9380738, 9380738, 9380738, 1449532, 1449532, 1449532. MetaNetX MNXR103522. Closed in the default model.
- 4-hydroxyestrone + SAM → 4-methoxyestrone + H+ + SAH in the cytosol. MAR02052 (EC 2.1.1.6), encoded by COMT or LRRC51 or TOMT. PMID 9380738, 11559542, 11559542, 11559542, 9380738, 11559542, 9380738, 9380738. MetaNetX MNXR103526. Closed in the default model.
- 4-hydroxyestrone + H+ + H2O2 → estrone-3,4-semiquinone + 2 H2O in the cytosol. MAR02076 (EC 1.11.1.7, 1.11.1.8, 1.11.2.2), encoded by MPO or TPO or PRDX6 or EPX or LPO. Closed in the default model.
- estrone-3,4-semiquinone + O2 → estrone-3,4-quinone + H+ + O2- in the cytosol. MAR02079, no gene assigned. PMID 9380738, 9380738, 9380738. MetaNetX MNXR103533. Closed in the default model.
- estrone + H+ + NADPH + O2 → 16alpha-hydroxyestrone + H2O + NADP+ in the cytosol. MAR02053 (EC 1.14.14.1), encoded by CYP3A43 or CYP2D6 or CYP3A5 or CYP2C18 or CYP2E1 or CYP2J2 or CYP19A1 or CYP1B1 or CYP2C9 or CYP2C8 or CYP1A1 or CYP1A2 or CYP4B1 or CYP2U1 or CYP3A4 or CYP3A7 or CYP2C19 or CYP2S1 or CYP4F11 or CYP4Z1 or CYP4F12 or CYP4X1 or CYP4F8 or CYP2B6 or CYP2F1 or CYP2A13 or CYP2A7 or CYP2A6. PMID 12038704, 10337002. KEGG R02356; MetaNetX MNXR103638.
- estrone + H+ + NADPH + O2 → 2-hydroxyestrone + H2O + NADP+ in the cytosol. MAR02055 (EC 1.14.13.67), encoded by CYP3A4. PMID 9380738, 1449532, 9380738, 1449532, 9380738, 1449532, 9380738, 1449532. KEGG R02355; MetaNetX MNXR103523.
- 2-hydroxyestrone + SAM → 2-methoxyestrone + H+ + SAH in the cytosol. MAR02058 (EC 2.1.1.6), encoded by COMT or LRRC51 or TOMT. PMID 11559542, 9380738, 11559542, 9380738, 9380738, 11559542, 11559542, 9380738. KEGG R04762; MetaNetX MNXR103527. Closed in the default model.
- 2-hydroxyestrone + H+ + H2O2 → estrone-2,3-semiquinone + 2 H2O in the cytosol. MAR02061 (EC 1.11.1.7, 1.11.1.8, 1.11.2.2), encoded by MPO or TPO or PRDX6 or EPX or LPO. Closed in the default model.
- estrone-2,3-semiquinone + O2 → estrone-2,3-quinone + H+ + O2- in the cytosol. MAR02064, no gene assigned. PMID 9380738, 9380738, 9380738. MetaNetX MNXR103532. Closed in the default model.
- estradiol-17beta + H+ + NADPH + O2 → 2-hydroxyestradiol-17beta + H2O + NADP+ in the endoplasmic reticulum. MAR02043 (EC 1.14.14.1), encoded by CYP3A43 or CYP2D6 or CYP3A5 or CYP2C18 or CYP2E1 or CYP2J2 or CYP19A1 or CYP1B1 or CYP2C9 or CYP2C8 or CYP1A1 or CYP1A2 or CYP4B1 or CYP2U1 or CYP3A4 or CYP3A7 or CYP2C19 or CYP2S1 or CYP4F11 or CYP4Z1 or CYP4F12 or CYP4X1 or CYP4F8 or CYP2B6 or CYP2F1 or CYP2A13 or CYP2A7 or CYP2A6. PMID 9380738. KEGG R03090; MetaNetX MNXR103767. Closed in the default model.
- 2-hydroxy-3-methoxy-17beta-estradiol + H+ + SAH → 2-hydroxyestradiol-17beta + SAM in the cytosol. MAR02044 (EC 2.1.1.6), encoded by COMT or LRRC51 or TOMT. PMID 9380738, 11559542, 9380738, 11559542, 11559542, 9380738, 9380738, 11559542. KEGG R04764; MetaNetX MNXR103524. Closed in the default model.
- estradiol-17beta + H+ + NADPH + O2 → 4-hydroxy-17beta-estradiol + H2O + NADP+ in the endoplasmic reticulum. MAR02047 (EC 1.14.13.67), encoded by CYP3A4. PMID 1449532, 9380738, 9380738, 1449532, 1449532, 9380738, 9380738, 1449532. Closed in the default model.
- estrone + H+ + NADPH + O2 → 4-hydroxyestrone + H2O + NADP+ in the endoplasmic reticulum. MAR02051 (EC 1.14.13.67), encoded by CYP3A4. PMID 9380738, 1449532, 9380738, 9380738, 9380738, 1449532, 1449532, 1449532. MetaNetX MNXR103522. Closed in the default model.
- 4-hydroxyestrone + H+ + H2O2 → estrone-3,4-semiquinone + 2 H2O in the endoplasmic reticulum. MAR02078 (EC 1.11.1.7, 1.11.1.8, 1.11.2.2), encoded by MPO or TPO or PRDX6 or EPX or LPO. Closed in the default model.
- estrone + H+ + NADPH + O2 → 16alpha-hydroxyestrone + H2O + NADP+ in the endoplasmic reticulum. MAR02054 (EC 1.14.14.1), encoded by CYP3A43 or CYP2D6 or CYP3A5 or CYP2C18 or CYP2E1 or CYP2J2 or CYP19A1 or CYP1B1 or CYP2C9 or CYP2C8 or CYP1A1 or CYP1A2 or CYP4B1 or CYP2U1 or CYP3A4 or CYP3A7 or CYP2C19 or CYP2S1 or CYP4F11 or CYP4Z1 or CYP4F12 or CYP4X1 or CYP4F8 or CYP2B6 or CYP2F1 or CYP2A13 or CYP2A7 or CYP2A6. PMID 12038704, 10337002. KEGG R02356; MetaNetX MNXR103638. Closed in the default model.
- estrone + H+ + NADPH + O2 → 2-hydroxyestrone + H2O + NADP+ in the endoplasmic reticulum. MAR02057 (EC 1.14.13.67), encoded by CYP3A4. PMID 9380738, 1449532, 9380738, 1449532, 9380738, 1449532, 9380738, 1449532. KEGG R02355; MetaNetX MNXR103523. Closed in the default model.
- 2-hydroxyestrone + SAM → 2-methoxyestrone + H+ + SAH in the endoplasmic reticulum. MAR02059 (EC 2.1.1.6), encoded by COMT or LRRC51 or TOMT. PMID 11559542, 9380738, 11559542, 9380738, 9380738, 11559542, 11559542, 9380738. KEGG R04762; MetaNetX MNXR103527. Closed in the default model.
- 2-hydroxyestrone + H+ + H2O2 → estrone-2,3-semiquinone + 2 H2O in the endoplasmic reticulum. MAR02063 (EC 1.11.1.7, 1.11.1.8, 1.11.2.2), encoded by MPO or TPO or PRDX6 or EPX or LPO. Closed in the default model.
- 2-hydroxy-3-methoxyestrone + H+ + SAH → 2-hydroxyestrone + SAM in the cytosol. MAR02060 (EC 2.1.1.6), encoded by COMT or LRRC51 or TOMT. PMID 9380738, 9380738, 11559542, 11559542, 9380738, 9380738, 11559542, 11559542. MetaNetX MNXR103528. Closed in the default model.
- 2-hydroxyestrone-1-S-glutathione → estrone-2,3-quinone + GSH in the cytosol. MAR02068 (EC 2.5.1.18), encoded by MGST1 or GSTO2 or GSTP1 or MGST2 or GSTT2 or GSTZ1 or GSTT2B or GSTM1 or GSTM5 or GSTM3 or MGST3 or GSTO1 or HPGDS or GSTM4 or GSTA4 or GSTA3 or GSTA5 or GSTK1 or GSTM2 or GSTA1 or GSTA2. PMID 9380738, 12119004, 12119004, 12119004, 12119004, 9380738, 9380738, 9380738. MetaNetX MNXR103548. Closed in the default model.
- 17beta-estradiol-3,4-quinone + GSH → 4-hydroxy-17beta-estradiol-2-S-glutathione in the cytosol. MAR02095 (EC 2.5.1.18), encoded by MGST1 or GSTO2 or GSTP1 or MGST2 or GSTT2 or GSTZ1 or GSTT2B or GSTM1 or GSTM5 or GSTM3 or MGST3 or GSTO1 or HPGDS or GSTM4 or GSTA4 or GSTA3 or GSTA5 or GSTK1 or GSTM2 or GSTA1 or GSTA2. PMID 12119004, 9380738, 9380738, 12119004, 9380738, 12119004, 9380738, 12119004. MetaNetX MNXR103549. Closed in the default model.
- 17beta-estradiol-2,3-quinone + GSH → 2-hydroxy-17beta-estradiol-4-S-glutathione in the cytosol. MAR02106 (EC 2.5.1.18), encoded by MGST1 or GSTO2 or GSTP1 or MGST2 or GSTT2 or GSTZ1 or GSTT2B or GSTM1 or GSTM5 or GSTM3 or MGST3 or GSTO1 or HPGDS or GSTM4 or GSTA4 or GSTA3 or GSTA5 or GSTK1 or GSTM2 or GSTA1 or GSTA2. PMID 9705753. MetaNetX MNXR103529. Closed in the default model.
- 17beta-estradiol-2,3-quinone + GSH → 2-hydroxy-17beta-estradiol-1-S-glutathione in the cytosol. MAR02110 (EC 2.5.1.18), encoded by MGST1 or GSTO2 or GSTP1 or MGST2 or GSTT2 or GSTZ1 or GSTT2B or GSTM1 or GSTM5 or GSTM3 or MGST3 or GSTO1 or HPGDS or GSTM4 or GSTA4 or GSTA3 or GSTA5 or GSTK1 or GSTM2 or GSTA1 or GSTA2. PMID 9380738. MetaNetX MNXR103650. Closed in the default model.
- 2-hydroxyestrone-1-S-glutathione → estrone-2,3-quinone + GSH in the mitochondria. MAR02069 (EC 2.5.1.18), encoded by MGST1 or GSTO2 or GSTP1 or MGST2 or GSTT2 or GSTZ1 or GSTT2B or GSTM1 or GSTM5 or GSTM3 or MGST3 or GSTO1 or HPGDS or GSTM4 or GSTA4 or GSTA3 or GSTA5 or GSTK1 or GSTM2 or GSTA1 or GSTA2. PMID 9380738, 12119004, 12119004, 12119004, 12119004, 9380738, 9380738, 9380738. MetaNetX MNXR103548. Closed in the default model.
- 17beta-estradiol-3,4-quinone + GSH → 4-hydroxy-17beta-estradiol-2-S-glutathione in the mitochondria. MAR02096 (EC 2.5.1.18), encoded by MGST1 or GSTO2 or GSTP1 or MGST2 or GSTT2 or GSTZ1 or GSTT2B or GSTM1 or GSTM5 or GSTM3 or MGST3 or GSTO1 or HPGDS or GSTM4 or GSTA4 or GSTA3 or GSTA5 or GSTK1 or GSTM2 or GSTA1 or GSTA2. PMID 12119004, 9380738, 9380738, 12119004, 9380738, 12119004, 9380738, 12119004. MetaNetX MNXR103549. Closed in the default model.
- 17beta-estradiol-2,3-quinone + GSH → 2-hydroxy-17beta-estradiol-4-S-glutathione in the mitochondria. MAR02107 (EC 2.5.1.18), encoded by MGST1 or GSTO2 or GSTP1 or MGST2 or GSTT2 or GSTZ1 or GSTT2B or GSTM1 or GSTM5 or GSTM3 or MGST3 or GSTO1 or HPGDS or GSTM4 or GSTA4 or GSTA3 or GSTA5 or GSTK1 or GSTM2 or GSTA1 or GSTA2. PMID 9705753. MetaNetX MNXR103529. Closed in the default model.
- 17beta-estradiol-2,3-quinone + GSH → 2-hydroxy-17beta-estradiol-1-S-glutathione in the mitochondria. MAR02111 (EC 2.5.1.18), encoded by MGST1 or GSTO2 or GSTP1 or MGST2 or GSTT2 or GSTZ1 or GSTT2B or GSTM1 or GSTM5 or GSTM3 or MGST3 or GSTO1 or HPGDS or GSTM4 or GSTA4 or GSTA3 or GSTA5 or GSTK1 or GSTM2 or GSTA1 or GSTA2. PMID 9380738. MetaNetX MNXR103650. Closed in the default model.
- 2-hydroxyestrone-1-S-glutathione → estrone-2,3-quinone + GSH in the endoplasmic reticulum. MAR02070 (EC 2.5.1.18), encoded by MGST1 or GSTO2 or GSTP1 or MGST2 or GSTT2 or GSTZ1 or GSTT2B or GSTM1 or GSTM5 or GSTM3 or MGST3 or GSTO1 or HPGDS or GSTM4 or GSTA4 or GSTA3 or GSTA5 or GSTK1 or GSTM2 or GSTA1 or GSTA2. PMID 9380738, 12119004, 12119004, 12119004, 12119004, 9380738, 9380738, 9380738. MetaNetX MNXR103548. Closed in the default model.
- 17beta-estradiol-3,4-quinone + GSH → 4-hydroxy-17beta-estradiol-2-S-glutathione in the endoplasmic reticulum. MAR02097 (EC 2.5.1.18), encoded by MGST1 or GSTO2 or GSTP1 or MGST2 or GSTT2 or GSTZ1 or GSTT2B or GSTM1 or GSTM5 or GSTM3 or MGST3 or GSTO1 or HPGDS or GSTM4 or GSTA4 or GSTA3 or GSTA5 or GSTK1 or GSTM2 or GSTA1 or GSTA2. PMID 12119004, 9380738, 9380738, 12119004, 9380738, 12119004, 9380738, 12119004. MetaNetX MNXR103549. Closed in the default model.
- 17beta-estradiol-2,3-quinone + GSH → 2-hydroxy-17beta-estradiol-4-S-glutathione in the endoplasmic reticulum. MAR02108 (EC 2.5.1.18), encoded by MGST1 or GSTO2 or GSTP1 or MGST2 or GSTT2 or GSTZ1 or GSTT2B or GSTM1 or GSTM5 or GSTM3 or MGST3 or GSTO1 or HPGDS or GSTM4 or GSTA4 or GSTA3 or GSTA5 or GSTK1 or GSTM2 or GSTA1 or GSTA2. PMID 9705753. MetaNetX MNXR103529. Closed in the default model.
- 17beta-estradiol-2,3-quinone + GSH → 2-hydroxy-17beta-estradiol-1-S-glutathione in the endoplasmic reticulum. MAR02112 (EC 2.5.1.18), encoded by MGST1 or GSTO2 or GSTP1 or MGST2 or GSTT2 or GSTZ1 or GSTT2B or GSTM1 or GSTM5 or GSTM3 or MGST3 or GSTO1 or HPGDS or GSTM4 or GSTA4 or GSTA3 or GSTA5 or GSTK1 or GSTM2 or GSTA1 or GSTA2. PMID 9380738. MetaNetX MNXR103650. Closed in the default model.
- 2-hydroxyestrone-1-S-glutathione → estrone-2,3-quinone + GSH in the peroxisome. MAR02071 (EC 2.5.1.18), encoded by MGST1 or GSTO2 or GSTP1 or MGST2 or GSTT2 or GSTZ1 or GSTT2B or GSTM1 or GSTM5 or GSTM3 or MGST3 or GSTO1 or HPGDS or GSTM4 or GSTA4 or GSTA3 or GSTA5 or GSTK1 or GSTM2 or GSTA1 or GSTA2. PMID 9380738, 12119004, 12119004, 12119004, 12119004, 9380738, 9380738, 9380738. MetaNetX MNXR103548. Closed in the default model.
- 17beta-estradiol-3,4-quinone + GSH → 4-hydroxy-17beta-estradiol-2-S-glutathione in the peroxisome. MAR02098 (EC 2.5.1.18), encoded by MGST1 or GSTO2 or GSTP1 or MGST2 or GSTT2 or GSTZ1 or GSTT2B or GSTM1 or GSTM5 or GSTM3 or MGST3 or GSTO1 or HPGDS or GSTM4 or GSTA4 or GSTA3 or GSTA5 or GSTK1 or GSTM2 or GSTA1 or GSTA2. PMID 12119004, 9380738, 9380738, 12119004, 9380738, 12119004, 9380738, 12119004. MetaNetX MNXR103549. Closed in the default model.
- 17beta-estradiol-2,3-quinone + GSH → 2-hydroxy-17beta-estradiol-4-S-glutathione in the peroxisome. MAR02109 (EC 2.5.1.18), encoded by MGST1 or GSTO2 or GSTP1 or MGST2 or GSTT2 or GSTZ1 or GSTT2B or GSTM1 or GSTM5 or GSTM3 or MGST3 or GSTO1 or HPGDS or GSTM4 or GSTA4 or GSTA3 or GSTA5 or GSTK1 or GSTM2 or GSTA1 or GSTA2. PMID 9705753. MetaNetX MNXR103529. Closed in the default model.
- 17beta-estradiol-2,3-quinone + GSH → 2-hydroxy-17beta-estradiol-1-S-glutathione in the peroxisome. MAR02113 (EC 2.5.1.18), encoded by MGST1 or GSTO2 or GSTP1 or MGST2 or GSTT2 or GSTZ1 or GSTT2B or GSTM1 or GSTM5 or GSTM3 or MGST3 or GSTO1 or HPGDS or GSTM4 or GSTA4 or GSTA3 or GSTA5 or GSTK1 or GSTM2 or GSTA1 or GSTA2. PMID 9380738. MetaNetX MNXR103650. Closed in the default model.
- 2-hydroxyestrone-4-S-glutathione → estrone-2,3-quinone + GSH in the cytosol. MAR02072 (EC 2.5.1.18), encoded by MGST1 or GSTO2 or GSTP1 or MGST2 or GSTT2 or GSTZ1 or GSTT2B or GSTM1 or GSTM5 or GSTM3 or MGST3 or GSTO1 or HPGDS or GSTM4 or GSTA4 or GSTA3 or GSTA5 or GSTK1 or GSTM2 or GSTA1 or GSTA2. PMID 9380738. MetaNetX MNXR103651. Closed in the default model.
- 2-hydroxyestrone-4-S-glutathione → estrone-2,3-quinone + GSH in the mitochondria. MAR02073 (EC 2.5.1.18), encoded by MGST1 or GSTO2 or GSTP1 or MGST2 or GSTT2 or GSTZ1 or GSTT2B or GSTM1 or GSTM5 or GSTM3 or MGST3 or GSTO1 or HPGDS or GSTM4 or GSTA4 or GSTA3 or GSTA5 or GSTK1 or GSTM2 or GSTA1 or GSTA2. PMID 9380738. MetaNetX MNXR103651. Closed in the default model.
- 2-hydroxyestrone-4-S-glutathione → estrone-2,3-quinone + GSH in the endoplasmic reticulum. MAR02074 (EC 2.5.1.18), encoded by MGST1 or GSTO2 or GSTP1 or MGST2 or GSTT2 or GSTZ1 or GSTT2B or GSTM1 or GSTM5 or GSTM3 or MGST3 or GSTO1 or HPGDS or GSTM4 or GSTA4 or GSTA3 or GSTA5 or GSTK1 or GSTM2 or GSTA1 or GSTA2. PMID 9380738. MetaNetX MNXR103651. Closed in the default model.
- 2-hydroxyestrone-4-S-glutathione → estrone-2,3-quinone + GSH in the peroxisome. MAR02075 (EC 2.5.1.18), encoded by MGST1 or GSTO2 or GSTP1 or MGST2 or GSTT2 or GSTZ1 or GSTT2B or GSTM1 or GSTM5 or GSTM3 or MGST3 or GSTO1 or HPGDS or GSTM4 or GSTA4 or GSTA3 or GSTA5 or GSTK1 or GSTM2 or GSTA1 or GSTA2. PMID 9380738. MetaNetX MNXR103651. Closed in the default model.
- 4-hydroxyestrone-2-S-glutathione → estrone-3,4-quinone + GSH in the cytosol. MAR02083 (EC 2.5.1.18), encoded by MGST1 or GSTO2 or GSTP1 or MGST2 or GSTT2 or GSTZ1 or GSTT2B or GSTM1 or GSTM5 or GSTM3 or MGST3 or GSTO1 or HPGDS or GSTM4 or GSTA4 or GSTA3 or GSTA5 or GSTK1 or GSTM2 or GSTA1 or GSTA2. PMID 9380738, 12119004, 12119004, 12119004, 9380738, 12119004, 9380738, 9380738. MetaNetX MNXR103550. Closed in the default model.
- 4-hydroxyestrone-2-S-glutathione → estrone-3,4-quinone + GSH in the mitochondria. MAR02084 (EC 2.5.1.18), encoded by MGST1 or GSTO2 or GSTP1 or MGST2 or GSTT2 or GSTZ1 or GSTT2B or GSTM1 or GSTM5 or GSTM3 or MGST3 or GSTO1 or HPGDS or GSTM4 or GSTA4 or GSTA3 or GSTA5 or GSTK1 or GSTM2 or GSTA1 or GSTA2. PMID 9380738, 12119004, 12119004, 12119004, 9380738, 12119004, 9380738, 9380738. MetaNetX MNXR103550. Closed in the default model.
- 4-hydroxyestrone-2-S-glutathione → estrone-3,4-quinone + GSH in the endoplasmic reticulum. MAR02085 (EC 2.5.1.18), encoded by MGST1 or GSTO2 or GSTP1 or MGST2 or GSTT2 or GSTZ1 or GSTT2B or GSTM1 or GSTM5 or GSTM3 or MGST3 or GSTO1 or HPGDS or GSTM4 or GSTA4 or GSTA3 or GSTA5 or GSTK1 or GSTM2 or GSTA1 or GSTA2. PMID 9380738, 12119004, 12119004, 12119004, 9380738, 12119004, 9380738, 9380738. MetaNetX MNXR103550. Closed in the default model.
- 4-hydroxyestrone-2-S-glutathione → estrone-3,4-quinone + GSH in the peroxisome. MAR02086 (EC 2.5.1.18), encoded by MGST1 or GSTO2 or GSTP1 or MGST2 or GSTT2 or GSTZ1 or GSTT2B or GSTM1 or GSTM5 or GSTM3 or MGST3 or GSTO1 or HPGDS or GSTM4 or GSTA4 or GSTA3 or GSTA5 or GSTK1 or GSTM2 or GSTA1 or GSTA2. PMID 9380738, 12119004, 12119004, 12119004, 9380738, 12119004, 9380738, 9380738. MetaNetX MNXR103550. Closed in the default model.
- 17beta-estradiol-3,4-semiquinone + 2 H2O → 4-hydroxy-17beta-estradiol + H2O2 in the cytosol. MAR02088 (EC 1.11.1.7, 1.11.1.8, 1.11.2.2), encoded by MPO or TPO or PRDX6 or EPX or LPO. Closed in the default model.
- 17beta-estradiol-3,4-semiquinone + 2 H2O → 4-hydroxy-17beta-estradiol + H2O2 in the lysosome. MAR02089 (EC 1.11.1.7, 1.11.1.8, 1.11.2.2), encoded by MPO or TPO or PRDX6 or EPX or LPO. Closed in the default model.
- 17beta-estradiol-3,4-semiquinone + O2 → 17beta-estradiol-3,4-quinone + O2- in the cytosol. MAR02091, no gene assigned. PMID 9380738, 9380738, 9380738. MetaNetX MNXR103535. Closed in the default model.
- 17beta-estradiol-2,3-semiquinone + 2 H2O → 2-hydroxyestradiol-17beta + H+ + H2O2 in the cytosol. MAR02099 (EC 1.11.1.7, 1.11.1.8, 1.11.2.2), encoded by MPO or TPO or PRDX6 or EPX or LPO. Closed in the default model.
- 17beta-estradiol-2,3-semiquinone + 2 H2O → 2-hydroxyestradiol-17beta + H+ + H2O2 in the lysosome. MAR02100 (EC 1.11.1.7, 1.11.1.8, 1.11.2.2), encoded by MPO or TPO or PRDX6 or EPX or LPO. Closed in the default model.
- 17beta-estradiol-2,3-semiquinone + O2 → 17beta-estradiol-2,3-quinone + H+ + O2- in the cytosol. MAR02102, no gene assigned. PMID 9380738, 9380738, 9380738. MetaNetX MNXR103534. Closed in the default model.

Genes: CYP3A43, CYP2D6, CYP3A5, CYP2C18, CYP2E1, CYP2J2, CYP19A1, CYP1B1, CYP2C9, CYP2C8, CYP1A1, CYP1A2, CYP4B1, CYP2U1, CYP3A4, CYP3A7, CYP2C19, CYP2S1, CYP4F11, CYP4Z1, CYP4F12, CYP4X1, CYP4F8, CYP2B6, CYP2F1, CYP2A13, CYP2A7, CYP2A6, CYP3A7-CYP3A51P, HSD17B6, HSD17B2, HSD17B1, HSD17B7, HSD17B12, HSD17B11, HSD17B8, SULT1E1, SULT1A1, SULT1A3, ARSD, STS, ARSL, COMT, LRRC51, TOMT, MPO, TPO, PRDX6, EPX, LPO, MGST1, GSTO2, GSTP1, MGST2, GSTT2, GSTZ1, GSTT2B, GSTM1, GSTM5, GSTM3, MGST3, GSTO1, HPGDS, GSTM4, GSTA4, GSTA3, GSTA5, GSTK1, GSTM2, GSTA1, GSTA2